One subsystem of Lactobacillus rhamnosus strain 784_LRHA (Tjmoutinho/Lactobacillus), a genome-scale metabolic model of Lacticaseibacillus rhamnosus: 5 reactions and 6 genes.
The model file names no subsystems; reactions are grouped by the subsystem or pathway that their identifiers have in BiGG, VMH, KEGG or MetaCyc, so a group may be only a fragment of its pathway.

- H2O + Cys-Gly <-> Glycine + L-Cysteine in the cytosol. L-cysteinylglycine dipeptidase (EC 3.4.11.1, 3.4.11.2, 3.4.11.23), encoded by 47715__SBML_DOTpSBML_DOT__peg_._1568 or (47715__SBML_DOTpSBML_DOT__peg_._2202 or 47715__SBML_DOTpSBML_DOT__peg_._2740).
- ATP + L-Glutamate + L-Cysteine -> ADP + Phosphate + H+ + gamma-Glutamylcysteine in the cytosol. L-Glutamate:L-cysteine gamma-ligase (ADP-forming) (EC 6.3.2.2), encoded by 47715__SBML_DOTpSBML_DOT__peg_._305.
- L-Glutamate + Cys-Gly -> H2O + GSH in the cytosol. glutathione gamma-glutamylaminopeptidase (EC 2.3.2.2, 3.4.19.13), no gene assigned.
- H2O2 + 2 GSH -> 2 H2O + Oxidized glutathione in the cytosol. Glutathione:hydrogen-peroxide oxidoreductase (EC 1.11.1.9), encoded by 47715__SBML_DOTpSBML_DOT__peg_._1259 or 47715__SBML_DOTpSBML_DOT__peg_._1259.
- 2 GSH + H2S2O3 <-> H+ + Sulfite + Oxidized glutathione + H2S in the cytosol. Thiosulfate:thiol sulfurtransferase (EC 2.8.1.3), encoded by 47715__SBML_DOTpSBML_DOT__peg_._1428.

Genes: 47715__SBML_DOTpSBML_DOT__peg_._305, 47715__SBML_DOTpSBML_DOT__peg_._1568, 47715__SBML_DOTpSBML_DOT__peg_._2202, 47715__SBML_DOTpSBML_DOT__peg_._2740, 47715__SBML_DOTpSBML_DOT__peg_._1259, 47715__SBML_DOTpSBML_DOT__peg_._1428

Subsystem: Glutathione metabolism